Pantothenate and CoA biosynthesis in Thermodesulfovibrio yellowstonii DSM 11347
Subsystem of KBase model GCF_000020985.1, a genome-scale metabolic model of Thermodesulfovibrio yellowstonii DSM 11347. It holds 11 reactions and 11 genes.
The model file names no subsystems; reactions are grouped by the subsystem or pathway that their identifiers have in BiGG, VMH, KEGG or MetaCyc, so a group may be only a fragment of its pathway.

- CoA + apo-ACP <-> Adenosine 3-5-bisphosphate + ACP in the cytosol. CoA:apo-[acyl-carrier-protein] pantetheinephosphotransferase (EC 2.7.8.-, 2.7.8.7), encoded by acpS [THEYE_A0540].
- ATP + PAN <-> ADP + H+ + 4-phosphopantothenate in the cytosol. ATP:pantothenate 4'-phosphotransferase (EC 2.7.1.33), encoded by THEYE_RS07955 [THEYE_A1610] and THEYE_RS08215 [THEYE_A1662].
- CTP + L-Cysteine + 4-phosphopantothenate -> PPi + CMP + 2 H+ + (R)-4'-Phosphopantothenoyl-L-cysteine in the cytosol. (R)-4'-Phosphopantothenate:L-cysteine ligase (EC 6.3.2.5), encoded by coaBC [THEYE_A0402].
- H+ + (R)-4'-Phosphopantothenoyl-L-cysteine -> CO2 + Phosphopantetheine in the cytosol. N-[(R)-4'-Phosphopantothenoyl]-L-cysteine carboxy-lyase (EC 4.1.1.36), encoded by coaBC [THEYE_A0402].
- ATP + Phosphopantetheine <-> PPi + Dephospho-CoA in the cytosol. ATP:pantetheine-4'-phosphate adenylyltransferase (EC 2.7.7.3), encoded by coaD [THEYE_A0803].
- ATP + Dephospho-CoA -> ADP + CoA + H+ in the cytosol. ATP:dephospho-CoA 3'-phosphotransferase (EC 2.7.1.24), encoded by coaE [THEYE_A0705].
- ATP + L-Cysteine + 4-phosphopantothenate -> PPi + AMP + 2 H+ + (R)-4'-Phosphopantothenoyl-L-cysteine in the cytosol. (R)-4'-Phosphopantothenate:L-cysteine ligase (EC 6.3.2.5, 6.3.2.51), encoded by coaBC [THEYE_A0402].
- NADP + Pantoate <-> NADPH + H+ + 2-Dehydropantoate in the cytosol. (R)-Pantoate:NADP+ 2-oxidoreductase (EC 1.1.1.169), encoded by ilvC [THEYE_A0653] or (THEYE_RS07910 [THEYE_A1601] and THEYE_RS08170 [THEYE_A1653]).
- H2O + 3-Methyl-2-oxobutanoate + 5-10-Methylenetetrahydrofolate <-> Tetrahydrofolate + 2-Dehydropantoate in the cytosol. 5,10-Methylenetetrahydrofolate:3-methyl-2-oxobutanoate hydroxymethyltransferase (EC 2.1.2.11), encoded by panB [THEYE_A0277].
- NADPH + H+ + ALCTT <-> NADP + 2,3-Dihydroxy-isovalerate in the cytosol. 2,3-Dihydroxy-3-methylbutanoate:NADP+ oxidoreductase (isomerizing) (EC 1.1.1.86), encoded by ilvC [THEYE_A0653].
- 2,3-Dihydroxy-isovalerate -> H2O + 3-Methyl-2-oxobutanoate in the cytosol. 2,3-Dihydroxy-3-methylbutanoate hydro-lyase (EC 4.2.1.9), encoded by ilvD [THEYE_A0862].